One subsystem of SRR9220699.asm1 (Gibbons-Lab/2021_microbiome_course_data), a genome-scale metabolic model of an organism or community that the file does not name: 3 reactions and 3 genes.
The model file names no subsystems; reactions are grouped by the subsystem or pathway that their identifiers have in BiGG, VMH, KEGG or MetaCyc, so a group may be only a fragment of its pathway.

- ATP + Deamino-NAD+ + L-Glutamine + H2O -> AMP + L-Glutamate + H+ + NAD+ + Diphosphate in the cytosol. Nicotinate-mononucleotide adenylyltransferase (EC 6.3.5.1), encoded by k141_58_114.
- Phosphate + N Ribosylnicotinamide <-> H+ + Nicotinamide + Alpha-D-Ribose 1-phosphate in the cytosol. Purine nucleoside phosphorylase (EC 2.4.2.1), encoded by k141_119_10 or k141_119_11.
- H+ + Nicotinate + Alpha-D-Ribose 1-phosphate -> Nicotinate D-ribonucleoside + Phosphate in the cytosol. Nucleotide phosphatase (EC 2.4.2.1), encoded by k141_119_11.

Subsystem: NAD Metabolism